Cell Envelope Biosynthesis in Bacillus clausii KSM K16
Subsystem of EMBL GEMs Bacillus clausii KSM K16, a genome-scale metabolic model of Bacillus clausii KSM K16. It holds 61 reactions and 34 genes.
The model file names no subsystems; reactions are grouped by the subsystem or pathway that their identifiers have in BiGG, VMH, KEGG or MetaCyc, so a group may be only a fragment of its pathway.

reaction | equation | compartment | EC | gene rule | PMID
D-alanine-D-alanine ligase (reversible) | 2 D-Alanine + ATP ⇌ ADP + D-Alanyl-D-alanine + H+ + Phosphate | cytosol | 6.3.2.4 | WP_011247749.1 | -
UDP-N-acetylmuramoyl-L-alanyl-D-glutamyl-meso-2,6-diaminopimeloyl-D-alanyl-D-alanine synthetase | D-Alanyl-D-alanine + ATP + UDP-N-acetylmuramoyl-L-alanyl-D-gamma-glutamyl-meso-2,6-diaminopimelate → ADP + H+ + Phosphate + UDP-N-acetylmuramoyl-L-alanyl-D-glutamyl-meso-2,6-diaminopimeloyl-D-alanyl-D-alanine | cytosol | 6.3.2.10 | WP_011247202.1 | -
Phospho-N-acetylmuramoyl-pentapeptide-transferase (meso-2,6-diaminopimelate) | Undecaprenyl phosphate + UDP-N-acetylmuramoyl-L-alanyl-D-glutamyl-meso-2,6-diaminopimeloyl-D-alanyl-D-alanine → Undecaprenyl-diphospho-N-acetylmuramoyl-L-alanyl-D-glutamyl-meso-2,6-diaminopimeloyl-D-alanyl-D-alanine + UMP | cytosol | 2.7.8.13 | WP_011247201.1 | -
UDP-N-acetylglucosamine-N-acetylmuramyl-(pentapeptide)pyrophosphoryl-undecaprenol N-acetylglucosamine transferase | UDP-N-acetyl-D-glucosamine + Undecaprenyl-diphospho-N-acetylmuramoyl-L-alanyl-D-glutamyl-meso-2,6-diaminopimeloyl-D-alanyl-D-alanine → H+ + Undecaprenyl-diphospho-N-acetylmuramoyl-(N-acetylglucosamine)-L-ala-D-glu-meso-2,6-diaminopimeloyl-D-ala-D-ala + UDP | cytosol | 2.4.1.227 | WP_011244950.1 | -
Ethanolamine ammonia-lyase | Ethanolamine → Acetaldehyde + Ammonium | cytosol | 4.3.1.7 | - | -
Fatty-acid-CoA ligase (decanoate transport via vectoral Co-A coupling) | ATP [cytosol] + CoA [cytosol] + Decanoate (n-C10:0) [periplasm] + H+ [periplasm] → AMP [cytosol] + Decanoyl-CoA (n-C10:0CoA) [cytosol] + H+ [cytosol] + Diphosphate [cytosol] | several | - | WP_011245204.1 or WP_041824353.1 | -
Fatty-acid-CoA ligase (dodecanoate transport via vectoral Co-A coupling) | ATP [cytosol] + CoA [cytosol] + Dodecanoate (n-C12:0) [periplasm] + H+ [periplasm] → AMP [cytosol] + Dodecanoyl-CoA (n-C12:0CoA) [cytosol] + H+ [cytosol] + Diphosphate [cytosol] | several | - | WP_011245204.1 or WP_041824353.1 | -
Fatty-acid-CoA thioesterase (dodecanoate) | Dodecanoyl-CoA (n-C12:0CoA) + H2O → CoA + Dodecanoate (n-C12:0) + H+ | cytosol | 3.1.2.2 | - | -
Acyl-[acyl-carrier-protein] synthetase  (n-C12:0) | Acyl carrier protein + ATP + Dodecanoate (n-C12:0) → AMP + Dodecanoyl-ACP (n-C12:0ACP) + Diphosphate | cytosol | 6.2.1. | - | -
Fatty-acid-CoA ligase (tetradecanoate transport via vectoral Co-A coupling) | ATP [cytosol] + CoA [cytosol] + H+ [periplasm] + Tetradecanoate (n-C14:0) [periplasm] → AMP [cytosol] + H+ [cytosol] + Diphosphate [cytosol] + Tetradecanoyl-CoA (n-C14:0CoA) [cytosol] | several | - | WP_011245204.1 or WP_041824353.1 | -
Fatty-acid-CoA thioesterase (tetradecanoate) | H2O + Tetradecanoyl-CoA (n-C14:0CoA) → CoA + H+ + Tetradecanoate (n-C14:0) | cytosol | 3.1.2.2 | - | -
Acyl-[acyl-carrier-protein] synthetase (n-C14:0) | Acyl carrier protein + ATP + Tetradecanoate (n-C14:0) → AMP + Myristoyl-ACP (n-C14:0ACP) + Diphosphate | cytosol | 6.2.1.20 | - | -
Fatty-acid-CoA ligase (tetradecenoate transport via vectoral Co-A coupling) | ATP [cytosol] + CoA [cytosol] + H+ [periplasm] + Tetradecenoate (n-C14:1) [periplasm] → AMP [cytosol] + H+ [cytosol] + Diphosphate [cytosol] + Tetradecenoyl-CoA (n-C14:1CoA) [cytosol] | several | - | WP_011245204.1 or WP_041824353.1 | -
Fatty-acid-CoA ligase (hexadecanoate transport via vectoral Co-A coupling) | ATP [cytosol] + CoA [cytosol] + H+ [periplasm] + Hexadecanoate (n-C16:0) [periplasm] → AMP [cytosol] + H+ [cytosol] + Palmitoyl-CoA (n-C16:0CoA) [cytosol] + Diphosphate [cytosol] | several | - | WP_011245204.1 or WP_041824353.1 | -
Fatty-acid-CoA thioesterase (hexadecanoate) | H2O + Palmitoyl-CoA (n-C16:0CoA) → CoA + H+ + Hexadecanoate (n-C16:0) | cytosol | 3.1.2.22 | - | -
Acyl-[acyl-carrier-protein] synthetase  (n-C16:0) | Acyl carrier protein + ATP + Hexadecanoate (n-C16:0) → AMP + Palmitoyl-ACP (n-C16:0ACP) + Diphosphate | cytosol | 6.2.1.20 | - | -
Fatty-acid-CoA ligase (hexadecenoate transport via vectoral Co-A coupling) | ATP [cytosol] + CoA [cytosol] + H+ [periplasm] + Hexadecenoate (n-C16:1) [periplasm] → AMP [cytosol] + H+ [cytosol] + Hexadecenoyl-CoA (n-C16:1CoA) [cytosol] + Diphosphate [cytosol] | several | - | WP_011245204.1 or WP_041824353.1 | -
Fatty-acid-CoA thioesterase (hexadecenoate) | H2O + Hexadecenoyl-CoA (n-C16:1CoA) → CoA + H+ + Hexadecenoate (n-C16:1) | cytosol | - | - | -
Acyl-[acyl-carrier-protein] synthetase  (n-C16:1) | Acyl carrier protein + ATP + Hexadecenoate (n-C16:1) → AMP + Cis-hexadec-9-enoyl-[acyl-carrier protein] (n-C16:1) + Diphosphate | cytosol | - | - | -
Fatty-acid-CoA ligase (octadecanoate transport via vectoral Co-A coupling) | ATP [cytosol] + CoA [cytosol] + H+ [periplasm] + Octadecanoate (n-C18:0) [periplasm] → AMP [cytosol] + H+ [cytosol] + Diphosphate [cytosol] + Stearoyl-CoA (n-C18:0CoA) [cytosol] | several | - | WP_011245204.1 or WP_041824353.1 | -
Fatty-acid-CoA thioesterase (octadecanoate) | H2O + Stearoyl-CoA (n-C18:0CoA) → CoA + H+ + Octadecanoate (n-C18:0) | cytosol | 3.1.2.2 | - | -
Acyl-[acyl-carrier-protein] synthetase  (n-C18:0) | Acyl carrier protein + ATP + Octadecanoate (n-C18:0) → AMP + Octadecanoyl-ACP (n-C18:0ACP) + Diphosphate | cytosol | 6.2.1.20 | - | -
Fatty-acid-CoA ligase (octadecenoate transport via vectoral Co-A coupling) | ATP [cytosol] + CoA [cytosol] + H+ [periplasm] + Octadecenoate (n-C18:1) [periplasm] → AMP [cytosol] + H+ [cytosol] + Octadecenoyl-CoA (n-C18:1CoA) [cytosol] + Diphosphate [cytosol] | several | - | WP_011245204.1 or WP_041824353.1 | -
Fatty-acid-CoA thioesterase (octadecenoate) | H2O + Octadecenoyl-CoA (n-C18:1CoA) → CoA + H+ + Octadecenoate (n-C18:1) | cytosol | - | - | -
Acyl-[acyl-carrier-protein] synthetase  (n-C18:1) | Acyl carrier protein + ATP + Octadecenoate (n-C18:1) → AMP + Cis-octadec-11-enoyl-[acyl-carrier protein] (n-C18:1) + Diphosphate | cytosol | - | - | -
Fatty-acid-CoA ligase (hexanoate transport via vectoral Co-A coupling) | ATP [cytosol] + CoA [cytosol] + H+ [periplasm] + Hexanoate (n-C6:0) [periplasm] → AMP [cytosol] + H+ [cytosol] + Hexanoyl-CoA (n-C6:0CoA) [cytosol] + Diphosphate [cytosol] | several | - | WP_011245204.1 or WP_041824353.1 | -
Fatty-acid-CoA ligase (octanoate transport via vectoral Co-A coupling) | ATP [cytosol] + CoA [cytosol] + H+ [periplasm] + Octanoate (n-C8:0) [periplasm] → AMP [cytosol] + H+ [cytosol] + Octanoyl-CoA (n-C8:0CoA) [cytosol] + Diphosphate [cytosol] | several | - | WP_011245204.1 or WP_041824353.1 | -
Glucosamine-1-phosphate N-acetyltransferase | Acetyl-CoA + D-Glucosamine 1-phosphate → N-Acetyl-D-glucosamine 1-phosphate + CoA + H+ | cytosol | 2.3.1.157 | WP_011244942.1 or WP_011245349.1 | -
UDP-N-acetylglucosamine diphosphorylase | N-Acetyl-D-glucosamine 1-phosphate + H+ + UTP → Diphosphate + UDP-N-acetyl-D-glucosamine | cytosol | 2.7.7.23 | WP_011244942.1 or WP_011245349.1 | -
UDP-N-acetylglucosamine 1-carboxyvinyltransferase | Phosphoenolpyruvate + UDP-N-acetyl-D-glucosamine → Phosphate + UDP-N-acetyl-3-O-(1-carboxyvinyl)-D-glucosamine | cytosol | 2.5.1.7 | WP_011248681.1 or WP_011248715.1 | -
UDP-N-acetylenolpyruvoylglucosamine reductase | H+ + NADPH + UDP-N-acetyl-3-O-(1-carboxyvinyl)-D-glucosamine → NADP+ + UDP-N-acetylmuramate | cytosol | 1.3.1.98 | WP_011248805.1 | -
UDP-N-acetylmuramoyl-L-alanine synthetase | L-Alanine + ATP + UDP-N-acetylmuramate → ADP + H+ + Phosphate + UDP-N-acetylmuramoyl-L-alanine | cytosol | 6.3.2.8 | WP_011247610.1 | -
UDP-N-acetylmuramoyl-L-alanyl-D-glutamate synthetase | ATP + D-Glutamate + UDP-N-acetylmuramoyl-L-alanine → ADP + H+ + Phosphate + UDP-N-acetylmuramoyl-L-alanyl-D-glutamate | cytosol | 6.3.2.9 | WP_011247200.1 | -
UDP-N-acetylmuramoyl-L-alanyl-D-glutamyl-meso-2,6-diaminopimelate synthetase | Meso-2,6-Diaminoheptanedioate + ATP + UDP-N-acetylmuramoyl-L-alanyl-D-glutamate → ADP + H+ + Phosphate + UDP-N-acetylmuramoyl-L-alanyl-D-gamma-glutamyl-meso-2,6-diaminopimelate | cytosol | 6.3.2.13 | WP_011248300.1 or WP_035201560.1 | -
Alpha-D-glucose cytidylyltransferase | CTP + D-Glucose 1-phosphate + H+ ⇌ Diphosphate + CDP-glucose | cytosol | 2.7.7.33 | - | -
CDP glucose 4 6 dehydratase | CDP-glucose → H2O + CDP-4-dehydro-6-deoxy-D-glucose | cytosol | 4.2.1.45 | - | -
CDP 4 dehydro 6 deoxyglucose reductase | H+ + NADH + CDP-4-dehydro-6-deoxy-D-glucose → H2O + NAD+ + CDP-4-dehydro-3-6-dideoxy-D-glucose | cytosol | - | - | -
CDP abequose synthase | H+ + NADH + CDP-4-dehydro-3-6-dideoxy-D-glucose → NAD+ + CDP-abequose | cytosol | - | - | -
Glucose-1-phosphate thymidylyltransferase | DTTP + D-Glucose 1-phosphate + H+ → DTDPglucose + Diphosphate | cytosol | 2.7.7.24 | WP_011248529.1 | -
DTDPglucose 4,6-dehydratase | DTDPglucose → DTDP-4-dehydro-6-deoxy-D-glucose + H2O | cytosol | 4.2.1.46 | WP_011248527.1 | -
DTDP-4-dehydrorhamnose 3,5-epimerase | DTDP-4-dehydro-6-deoxy-D-glucose → DTDP-4-dehydro-6-deoxy-L-mannose | cytosol | 5.1.3.13 | WP_011248528.1 | -
DTDP-4-dehydrorhamnose reductase | DTDP-4-dehydro-6-deoxy-L-mannose + H+ + NADPH → DTDP-L-rhamnose + NADP+ | cytosol | 1.1.1.133 | WP_011248526.1 | -
UTP-glucose-1-phosphate uridylyltransferase (irreversible) | D-Glucose 1-phosphate + H+ + UTP → Diphosphate + UDPglucose | cytosol | 2.7.7.9 | WP_011248536.1 | -
UDPglucose 6-dehydrogenase | H2O + 2 NAD+ + UDPglucose → 3 H+ + 2 NADH + UDP-D-glucuronate | cytosol | 1.1.1.22 | WP_011245371.1 or WP_011248524.1 | -
Glutamine-fructose-6-phosphate transaminase | D-Fructose 6-phosphate + L-Glutamine → D-Glucosamine 6-phosphate + L-Glutamate | cytosol | 2.6.1.16 | WP_011245108.1 or WP_081427696.1 | -
Phosphoglucosamine mutase | D-Glucosamine 1-phosphate ⇌ D-Glucosamine 6-phosphate | cytosol | 5.4.2.10 | WP_011245106.1 | -
Glutamate racemase | D-Glutamate ⇌ L-Glutamate | cytosol | 5.1.1.3 | WP_011247499.1 or WP_011248436.1 | -
Mannose-1-phosphate guanylyltransferase (GDP) | GDP + H+ + D-Mannose 1-phosphate → GDP-D-mannose + Phosphate | cytosol | 2.7.7.22 | - | -
Murein D,D-carboxypeptidase (murein5p3p) (periplasm) | H2O + Two linked disacharide pentapeptide and tripeptide murein units (uncrosslinked, middle of chain) → D-Alanine + Two linked disacharide tetrapeptide and tripeptide murein units (uncrosslinked, middle of chain) | extracellular space | 3.4.16.4 | WP_011246027.1 or WP_011246635.1 | -
Myo-inositol 1-phosphatase | H2O + 1D-myo-Inositol 1-phosphate → Myo-Inositol + Phosphate | cytosol | 3.1.3.25 | WP_011247247.1 | -
Murein polymerizing transglycosylase | 2 Undecaprenyl-diphospho-N-acetylmuramoyl-(N-acetylglucosamine)-L-ala-D-glu-meso-2,6-diaminopimeloyl-D-ala-D-ala → 2 H+ + Two linked disacharide pentapeptide murein units (uncrosslinked, middle of chain) + 2 Undecaprenyl diphosphate | extracellular space | - | WP_011246898.1 | -
Murein crosslinking transpeptidase 1A:(A2pm->D-ala) (periplasm) | Two linked disacharide pentapeptide murein units (uncrosslinked, middle of chain) → D-Alanine + Two disacharide linked murein units, pentapeptide crosslinked tetrapeptide (A2pm->D-ala) (middle of chain) | extracellular space | - | WP_011246898.1 | -
Murein D,D-carboxypeptidase (murein5px4p) (periplasm) | H2O + Two disacharide linked murein units, pentapeptide crosslinked tetrapeptide (A2pm->D-ala) (middle of chain) → D-Alanine + Two disacharide linked murein units, tetrapeptide corsslinked tetrapeptide (A2pm->D-ala) (middle of chain) | extracellular space | 3.4.16.4 | WP_011246027.1 or WP_011246635.1 | -
Murein crosslinking transpeptidase 1B:(A2pm->A2pm) (periplasm) | Two linked disacharide pentapeptide murein units (uncrosslinked, middle of chain) → D-Alanyl-D-alanine + Two disacharide linked murein units, pentapeptide corsslinked tripeptide (A2pm->A2pm) (middle of chain) | extracellular space | - | WP_011246898.1 | -
Murein D,D-carboxypeptidase (murein5p5p) (periplasm) | H2O + Two linked disacharide pentapeptide murein units (uncrosslinked, middle of chain) → D-Alanine + Two linked disacharide pentapeptide and tetrapeptide murein units (uncrosslinked, middle of chain) | extracellular space | 3.4.16.4 | WP_011246027.1 or WP_011246635.1 | -
Murein D,D-carboxypeptidase (murein5p4p) (periplasm) | H2O + Two linked disacharide pentapeptide and tetrapeptide murein units (uncrosslinked, middle of chain) → D-Alanine + Two linked disacharide tetrapeptide murein units (uncrosslinked, middle of chain) | extracellular space | 3.4.16.4 | WP_011246027.1 or WP_011246635.1 | -
Murein polymerizing transglycosylase 2 (three linked units) | Two linked disacharide pentapeptide murein units (uncrosslinked, middle of chain) + Undecaprenyl-diphospho-N-acetylmuramoyl-(N-acetylglucosamine)-L-ala-D-glu-meso-2,6-diaminopimeloyl-D-ala-D-ala → H+ + Three linked disacharide pentapeptide murein units (uncrosslinked, middle of chain) + Undecaprenyl diphosphate | extracellular space | - | WP_011246898.1 | -
Murein crosslinking transpeptidase 1A:(A2pm->D-ala) (periplasm) | Three linked disacharide pentapeptide murein units (uncrosslinked, middle of chain) → 2 D-Alanine + Three disacharide linked murein units (pentapeptide crosslinked tetrapeptide (A2pm->D-ala) tetrapeptide corsslinked tetrapeptide (A2pm->D-ala)) (middle of chain) | extracellular space | - | WP_011246898.1 | -
Murein D,D-carboxypeptidase (murein5px4px4p) (periplasm) | H2O + Three disacharide linked murein units (pentapeptide crosslinked tetrapeptide (A2pm->D-ala) tetrapeptide corsslinked tetrapeptide (A2pm->D-ala)) (middle of chain) → D-Alanine + Three disacharide linked murein units (tetrapeptide crosslinked tetrapeptide (A2pm->D-ala) & tetrapeptide corsslinked tetrapeptide (A2pm->D-ala)) (middle of chain) | extracellular space | 3.4.16.4 | WP_011246027.1 or WP_011246635.1 | -
O-antigen Acetyl-Transferase | Acetyl-CoA + Undecaprenyl diphosphate galactose-rhamnose-mannose-abequose → CoA + Undecaprenyl diphosphate galactose-rhamnose-mannose-abequose-acetyl | cytosol | - | - | -
Undecaprenyl-diphosphatase | H2O + Undecaprenyl diphosphate → H+ + Phosphate + Undecaprenyl phosphate | cytosol | - | WP_011244873.1 or WP_011246619.1 or WP_011248093.1 | -